One subsystem of Pseudomonas aeruginosa UCBPP-PA14 MUC5AC (ccomee/python-file), a genome-scale metabolic model of Pseudomonas aeruginosa UCBPP-PA14: 6 reactions and 12 genes.

reaction | equation | compartment | EC | gene rule | PMID
Succinyl-CoA synthetase (ADP-forming) | ATP + CoA + Succinate ⇌ ADP + Phosphate + Succinyl-CoA | cytosol | 6.2.1.4, 6.2.1.5 | sucC and sucD | -
Acetyl-CoA carboxylase | ATP + Acetyl-CoA + H2CO3 → ADP + Phosphate + H+ + Malonyl-CoA | cytosol | 6.4.1.2 | accA and accB and accC and accD | -
Propanoate:CoA ligase (AMP-forming) | ATP + Propionate → PPi + Propionyladenylate | cytosol | 6.2.1.1, 6.2.1.17 | acsB or acsA or acsL or PA14_31500 | -
Propinol adenylate:CoA ligase (AMP-forming) | CoA + Propionyladenylate → AMP + Propionyl-CoA | cytosol | 6.2.1.1, 6.2.1.17 | acsB or acsA or acsL or PA14_31500 | -
Phosphate acetyltransferase | Phosphate + Propionyl-CoA → CoA + Propionyl phosphate | cytosol | 2.3.1.8 | pta | -
Propionate kinase | ADP + Propionyl phosphate → ATP + H+ + Propionate | cytosol | 2.7.2.1, 2.7.2.15 | ackA | -

Subsystem: Propanoate metabolism